One carbon pool by folate in Saccharomyces cerevisiae S288C
Subsystem of The Consensus Genome-Scale Metabolic Model of Yeast (hongzhonglu/digital_cell_course), a genome-scale metabolic model of Saccharomyces cerevisiae S288C. It holds 4 reactions and 3 genes.

1. 5,10-methylenetetrahydrofolate reductase (NADPH), EC 1.5.1.20
   5,10-methylenetetrahydrofolate + H+ + NADPH → 5-methyltetrahydrofolate + NADP(+)  (cytoplasm)
   Genes: MET13 or MET12
   Evidence: PMID 21623372
   Note: model.S(601,63) curated (PR #222)

2. methylenetetrahydrofolate dehydrogenase (NADP), EC 1.5.1.5, 3.5.4.9, 6.3.4.3
   5,10-methylenetetrahydrofolate + NADP(+) ⇌ 5,10-methenyl-THF + NADPH  (cytoplasm)
   Genes: ADE3

3. methenyltetrahydrofolate cyclohydrolase, EC 1.5.1.5, 3.5.4.9, 6.3.4.3
   5,10-methenyl-THF + H2O ⇌ 10-formyl-THF + H+  (cytoplasm)
   Genes: ADE3

4. formate-tetrahydrofolate ligase, EC 1.5.1.5, 3.5.4.9, 6.3.4.3
   ATP + formate + THF ⇌ 10-formyl-THF + ADP + phosphate  (cytoplasm)
   Genes: ADE3
   Evidence: PMID 10871621, 1916088, 8852837